One subsystem of S. cerevisiae genome-scale model (karinsasaki/metabolic-networks-modelling), a genome-scale metabolic model of Saccharomyces cerevisiae S288C: 15 reactions and 12 genes.

reaction | equation | compartment | EC | gene rule | PMID
Citrate synthase, mitochondrial | acetyl-CoA_C23H38N7O17P3S + oxaloacetate_C4H4O5 → citrate_C6H8O7 + coenzyme A_C21H36N7O16P3S | mitochondria | 2.3.3.1 | CIT1 | -
Aconitate hydratase, mitochondrial | citrate_C6H8O7 ⇌ isocitrate_C6H8O7 | mitochondria | 4.2.1.3 | ACO1 | -
Probable aconitate hydratase 2 | citrate_C6H8O7 ⇌ isocitrate_C6H8O7 | mitochondria | 4.2.1.3 | ACO2 | -
Isocitrate dehydrogenase [NAD] subunit 1, mitochondrial | isocitrate_C6H8O7 + NAD(+)_C21H27N7O14P2 → 2-oxoglutarate_C5H6O5 + CO2_CO2 + NADH_C21H29N7O14P2 | mitochondria | 1.1.1.41 | IDH1 | -
Alpha-ketoglutarate dehydrogenase | 2-oxoglutarate_C5H6O5 + coenzyme A_C21H36N7O16P3S + NAD(+)_C21H27N7O14P2 → CO2_CO2 + NADH_C21H29N7O14P2 + succinyl-CoA_C25H40N7O19P3S | mitochondria | 1.2.4.2 | KGD1 | -
Succinyl-CoA ligase [ADP-forming] subunit beta, mitochondrial | ATP_C10H16N5O13P3 + coenzyme A_C21H36N7O16P3S + succinate_C4H6O4 ⇌ ADP_C10H15N5O10P2 + phosphate_H3O4P + succinyl-CoA_C25H40N7O19P3S | mitochondria | 6.2.1.5 | LSC2 | -
Succinyl-CoA ligase [ADP-forming] subunit alpha, mitochondrial | ATP_C10H16N5O13P3 + coenzyme A_C21H36N7O16P3S + itaconate_C5H6O4 ⇌ ADP_C10H15N5O10P2 + itaconyl-CoA_C26H40N7O19P3S + phosphate_H3O4P | mitochondria | 6.2.1.5 | LSC1 | -
Isocitrate dehydrogenase [NADP], mitochondrial | isocitrate_C6H8O7 + NADP(+)_C21H28N7O17P3 → NADPH_C21H30N7O17P3 + oxalosuccinate_C6H6O7 | mitochondria | 1.1.1.42 | IDP1 | -
Isocitrate dehydrogenase [NADP], mitochondrial | oxalosuccinate_C6H6O7 → 2-oxoglutarate_C5H6O5 + CO2_CO2 | mitochondria | 1.1.1.42 | IDP1 | -
Citrate synthase, peroxisomal | acetyl-CoA_C23H38N7O17P3S + oxaloacetate_C4H4O5 → citrate_C6H8O7 + coenzyme A_C21H36N7O16P3S | cytosol | 2.3.3.1 | CIT2 | -
Citrate synthase 3 | acetyl-CoA_C23H38N7O17P3S + oxaloacetate_C4H4O5 → citrate_C6H8O7 + coenzyme A_C21H36N7O16P3S | mitochondria | 2.3.3.1 | CIT3 | -
Isocitrate dehydrogenase [NADP], cytoplasmic | isocitrate_C6H8O7 + NADP(+)_C21H28N7O17P3 → NADPH_C21H30N7O17P3 + oxalosuccinate_C6H6O7 | cytosol | 1.1.1.42 | IDP2 | -
Isocitrate dehydrogenase [NADP], cytoplasmic | oxalosuccinate_C6H6O7 → 2-oxoglutarate_C5H6O5 + CO2_CO2 | cytosol | 1.1.1.42 | IDP2 | -
Isocitrate dehydrogenase [NADP] | oxalosuccinate_C6H6O7 → 2-oxoglutarate_C5H6O5 + CO2_CO2 | cytosol | 1.1.1.42 | IDP3 | -
Isocitrate dehydrogenase [NADP] | isocitrate_C6H8O7 + NADP(+)_C21H28N7O17P3 → NADPH_C21H30N7O17P3 + oxalosuccinate_C6H6O7 | cytosol | 1.1.1.42 | IDP3 | -

Genes: CIT1, CIT2, CIT3, ACO1, ACO2, IDH1, IDP1, IDP2, IDP3, KGD1, LSC2, LSC1

Subsystem: Citrate cycle (TCA cycle)